Organism: Anaerobiospirillum succiniciproducens DSM 6400
Category: Metabolite Pathway / Metabolic
Propagated by homology from SMP0000903

Description:
The degradation of galactose, also known as Leloir pathway, requires 3 main enzymes once Beta-D-galactose has been converted to galactose through an Aldose-1-epimerase. These are: galactokinase , galactose-1-phosphate uridylyltransferase and UDP-glucose 4-epimerase. Beta-D-galactose can be uptaken from the environment through a galactose proton symporter. It can also be produced by lactose degradation involving a lactose permease to uptake lactose from the environment and a beta-galactosidase to turn lactose into Beta-D-galactose. Galactose is degraded through the following process: Beta-D-galactose is introduced into the cytoplasm through a galactose proton symporter, or it can be synthesized from an alpha lactose that is introduced into the cytoplasm through a lactose permease. Alpha lactose interacts with water through a beta-galactosidase resulting in a beta-D-glucose and beta-D-galactose. Beta-D-galactose is isomerized into D-galactose. D-Galactose undergoes phosphorylation through a galactokinase, hence producing galactose 1 phosphate. On the other side of the pathway, a gluose-1-phosphate (product of the interaction of alpha-D-glucose 6-phosphate with a phosphoglucomutase resulting in a alpha-D-glucose-1-phosphate, an isomer of Glucose 1-phosphate, or an isomer of Beta-D-glucose 1-phosphate) interacts with UTP and a hydrogen ion in order to produce a uridine diphosphate glucose. This is followed by the interaction of galactose-1-phosphate with an established amount of uridine diphosphate glucose through a galactose-1-phosphate uridylyltransferase, which in turn output a glucose-1-phosphate and a uridine diphosphate galactose. The glucose -1-phosphate is transformed into a uridine diphosphate glucose through UTP--glucose-1-phosphate uridylyltransferase. The product, uridine diphosphate glucose, can undergo a reversible reaction in which it can be turned into uridine diphosphategalactose through an UDP-glucose 4-epimerase, and so the cycle can keep going as long as more lactose or galactose is imported into the cell.

Pathway: Galactose Degradation/Leloir Pathway (SMP0429688)